Organism: Mus musculus
Category: Metabolic

Steps
1. NADH + Dihydroxyacetone phosphate + Hydrogen Ion => NAD + Glycerol 3-phosphate; catalyst: Glycerol-3-phosphate dehydrogenase [NAD(+)], cytoplasmic (Gpd1)
2. Octanoyl-CoA + Glycerol 3-phosphate => Coenzyme A + LPA(8:0/0:0); catalyst: Glycerol-3-phosphate acyltransferase 1, mitochondrial (Gpam)
3. Transport: LPA(8:0/0:0) [Mitochondrial Outer Membrane] => LPA(8:0/0:0) [Endoplasmic Reticulum Membrane]
4. LPA(8:0/0:0) + Palmityl-CoA => Coenzyme A + PA(8:0/16:0); catalyst: 1-acyl-sn-glycerol-3-phosphate acyltransferase beta (Agpat2)
5. Water + PA(8:0/16:0) => DG(8:0/16:0/0:0) + Phosphate; catalyst: Phosphatidate phosphatase LPIN1 (Lpin1)
6. Isononadecanoyl-CoA + DG(8:0/16:0/0:0) => Coenzyme A + TG(8:0/16:0/i-19:0); catalyst: Diacylglycerol O-acyltransferase 1 (Dgat1)

Linked pathways
Glycolysis via Dihydroxyacetone phosphate

Proteins
Diacylglycerol O-acyltransferase 1 (Dgat1, Q9Z2A7); Glycerol-3-phosphate acyltransferase 1, mitochondrial (Gpam, Q61586); Phosphatidate phosphatase LPIN1 (Lpin1, Q91ZP3); 1-acyl-sn-glycerol-3-phosphate acyltransferase beta (Agpat2, Q8K3K7); Glycerol-3-phosphate dehydrogenase [NAD(+)], cytoplasmic (Gpd1, P13707)

Metabolites
Coenzyme A; DG(8:0/16:0/0:0); Dihydroxyacetone phosphate; Glycerol 3-phosphate; Hydrogen Ion; Isononadecanoyl-CoA; LPA(8:0/0:0); NAD; NADH; Octanoyl-CoA; PA(8:0/16:0); Palmityl-CoA; Phosphate; TG(8:0/16:0/i-19:0); Water

Description
A triglyceride (TG, triacylglycerol, TAG, or triacylglyceride) is an ester derived from glycerol and three fatty acids. Triglycerides are the main constituents of body fat in humans and other animals, as well as vegetable fat. They are also present in the blood to enable the bidirectional transference of adipose fat and blood glucose from the liver, and are a major component of human skin oils (Wikipedia). De novo biosynthesis of triglycerides is also known as the phosphatidic acid pathway, and it is mainly associated with the liver and adipose tissue. All membrane-localized enzymes are coloured dark green in the image. First, dihydroxyacetone phosphate (or glycerone phosphate) from glycolysis is used by the cytosolic enzyme glycerol-3-phosphate dehydrogenase [NAD(+)] to synthesize sn-glycerol 3-phosphate. Second, the mitochondrial outer membrane enzyme glycerol-3-phosphate acyltransferase esterifies an acyl-group to the sn-1 position of sn-glycerol 3-phosphate to form 1-acyl-sn-glycerol 3-phosphate (lysophosphatidic acid or LPA). The next three steps are localized to the endoplasmic reticulum membrane. The enzyme 1-acyl-sn-glycerol-3-phosphate acyltransferase converts LPA into phosphatidic acid (1,2-diacyl-sn-glycerol 3-phosphate) by esterifying an acyl-group to the sn-2 position of the glycerol backbone. Next, magnesium-dependent phosphatidate phosphatase catalyzes the conversion of phosphatidic acid into diacylglycerol. Last, the enzyme diacylglycerol O-acyltransferase synthesizes triacylglycerol from diacylglycerol and a fatty acyl-CoA.

Pathway: De Novo Triacylglycerol Biosynthesis TG(8:0/16:0/i-19:0) (SMP0102834, PW103874)